One subsystem of Suppl1_candida_albicans_GSMM (mohammadmirhakkak/Calbicans_LRhamnosus_EpithelialCells_Interaction), a genome-scale metabolic model of an organism or community that the file does not name: 11 reactions.
The model file names no subsystems; reactions are grouped by the subsystem or pathway that their identifiers have in BiGG, VMH, KEGG or MetaCyc, so a group may be only a fragment of its pathway.

reaction | equation | compartment | EC | gene rule | PMID
3-(4-methylpent-3-en-1-yl)-pent-2-enedioyl-CoA hydro-lyase | 3-hydroxy-3-(4-methylpent-3-en-1-yl)glutaryl-CoA ⇌ H2O + 3-(4-methylpent-3-en-1-yl)-pent-2-enedioyl-CoA | cytosol | - | - | -
geranoyl-CoA:carbon-dioxide ligase (ADP-forming) | ATP + bicarbonate + cis-geranyl-CoA ⇌ ADP + phosphate + 3-(4-methylpent-3-en-1-yl)-pent-2-enedioyl-CoA | cytosol | - | - | -
3-methylcrotonyl-CoA:acetyl-CoA C-acyltransferase | coenzyme A + 5-methyl-3-oxo-4-hexenoyl-CoA → acetyl-CoA + 3-methylbut-2-enoyl-CoA | cytosol | - | - | -
rxn07881 | FADH2 + (2E)-5-methylhexa-2,4-dienoyl-CoA → FAD + 5-methylhex-4-enoyl-CoA | cytosol | - | - | -
3-hydroxy-5-methylhex-4-enoyl-CoA hydro-lyase | H2O + (2E)-5-methylhexa-2,4-dienoyl-CoA ⇌ 3-hydroxy-5-methylhex-4-enoyl-CoA | cytosol | - | - | -
3-hydroxy-3-(4-methylpent-3-en-1-yl)glutaryl-CoA acetate-lyase (7-methyl-3-oxooct-6-enoyl-CoA-forming) | 3-hydroxy-3-(4-methylpent-3-en-1-yl)glutaryl-CoA ⇌ acetate + 7-methyl-3-oxooct-6-enoyl-CoA | cytosol | - | - | -
7-methyl-3-oxo-6-octenoyl-CoA:acetyl-CoA C-acyltransferase | coenzyme A + 7-methyl-3-oxooct-6-enoyl-CoA → acetyl-CoA + 5-methylhex-4-enoyl-CoA | cytosol | - | - | -
3-hydroxy-5-methylhex-4-enoyl-CoA:NAD+ oxidoreductase | NADH + 5-methyl-3-oxo-4-hexenoyl-CoA → NAD(+) + 3-hydroxy-5-methylhex-4-enoyl-CoA | cytosol | - | - | -
geranial:NAD+ oxidoreductase | H2O + NAD(+) + geranial → NADH + geranate | cytosol | - | - | -
rxn07886 | coenzyme A + geranate ⇌ H2O + trans-Geranyl-CoA | cytosol | - | - | -
rxn07887 | trans-Geranyl-CoA ⇌ cis-geranyl-CoA | cytosol | - | - | -

Subsystem: Geraniol degradation